One subsystem of KBase model GCF_000626635.1, a genome-scale metabolic model of Draconibacterium orientale: 13 reactions and 13 genes.
The model file names no subsystems; reactions are grouped by the subsystem or pathway that their identifiers have in BiGG, VMH, KEGG or MetaCyc, so a group may be only a fragment of its pathway.

reaction | equation | compartment | EC | gene rule | PMID
acetyl-CoA:L-serine O-acetyltransferase | Acetyl-CoA + L-Serine -> CoA + O-Acetyl-L-serine | cytosol | 2.3.1.30 | FH5T_RS16710 | -
O3-acetyl-L-serine:hydrogen-sulfide 2-amino-2-carboxyethyltransferase | H2S + O-Acetyl-L-serine -> Acetate + L-Cysteine | cytosol | 2.5.1.47, 2.5.1.65 | FH5T_RS04975 | -
L-Cysteine hydrogen-sulfide-lyase (deaminating; pyruvate-forming) | H2O + L-Cysteine -> NH3 + Pyruvate + H+ + H2S | cytosol | 4.1.99.1, 4.4.1.1, 4.4.1.28 | FH5T_RS09840 | -
O4-succinyl-L-homoserine:hydrogen sulfide S-(3-amino-3-carboxypropyl)transferase | H2S + O-Succinyl-L-homoserine -> Succinate + Homocysteine | cytosol | 2.5.1.-, 2.5.1.48 | FH5T_RS18675 and FH5T_RS06510 and FH5T_RS19210 | -
5-Methyltetrahydrofolate:L-homocysteine S-methyltransferase | Homocysteine + 5-Methyltetrahydrofolate <-> L-Methionine + Tetrahydrofolate | cytosol | 2.1.1.13 | FH5T_RS06375 | -
ATP:L-methionine S-adenosyltransferase | H2O + ATP + L-Methionine -> Phosphate + PPi + S-Adenosyl-L-methionine + H+ | cytosol | 2.5.1.6 | FH5T_RS07005 | -
L-methionine:oxidized-thioredoxin S-oxidoreductase | H2O + L-Methionine + trdox <-> L-Methionine S-oxide + trdrd | cytosol | 1.8.4.13, 1.8.4.14 | FH5T_RS15895 | -
O-acetyl-L-homoserine acetate-lyase (L-homocysteine forming) | H2S2O3 + O-Acetyl-L-homoserine + trdrd -> Acetate + H+ + Sulfite + Homocysteine + trdox | cytosol | - | FH5T_RS18675 and FH5T_RS06510 and FH5T_RS19210 | -
S-Adenosyl-L-homocysteine hydrolase | H2O + S-Adenosyl-homocysteine <-> Homocysteine + Adenosine | cytosol | 3.3.1.1 | FH5T_RS04655 | -
O-acetyl-L-homoserine:hydrogen sulfide S-(3-amino-3-carboxypropyl)transferase | H2S + O-Acetyl-L-homoserine -> Acetate + Homocysteine | cytosol | 2.5.1.49, 4.2.99.10 | FH5T_RS18675 and FH5T_RS06510 and FH5T_RS19210 | -
S-methyl-5'-thioadenosine:phosphate S-methyl-5-thio-alpha-D-ribosyl-transferase | Phosphate + 5-Methylthioadenosine <-> Adenine + methylthioribose-1-phosphate | cytosol | 2.4.2.28 | FH5T_RS05940 | -
5-Methylthio-5-deoxy-D-ribose-1-phosphate ketol-isomerase | methylthioribose-1-phosphate <-> methylthioribulose-1-phosphate | cytosol | 5.3.1.23 | FH5T_RS05945 | -
Succinyl-CoA:L-homoserine O-succinyltransferase | Succinyl-CoA + L-Homoserine -> CoA + O-Succinyl-L-homoserine | cytosol | 2.3.1.46 | FH5T_RS18670 | -

Genes: FH5T_RS16710, FH5T_RS04975, FH5T_RS05945, FH5T_RS05940, FH5T_RS18675, FH5T_RS06510, FH5T_RS19210, FH5T_RS09840, FH5T_RS07005, FH5T_RS15895, FH5T_RS06375, FH5T_RS04655, FH5T_RS18670

Subsystem: Cysteine and methionine metabolism